Purine metabolism in Ehrlichia chaffeensis str. Arkansas
Subsystem of 205920.11 (emmamglass/PATHGENN), a genome-scale metabolic model of Ehrlichia chaffeensis str. Arkansas. It holds 41 reactions and 29 genes.
The model file names no subsystems; reactions are grouped by the subsystem or pathway that their identifiers have in BiGG, VMH, KEGG or MetaCyc, so a group may be only a fragment of its pathway.
Gene identifiers with a prefix, such as echa:ECHHL_0368, appear to be sequence matches in KEGG and can belong to other species.

- ATP + AMP + H+ <=> 2 ADP in the cytosol. Adenylokinase (EC 2.7.4.3), encoded by echa:ECHHL_0368.
- GDP + trdrd <=> dGDP + H2O + trdox in the cytosol. 2'-Deoxyguanosine 5'-diphosphate:oxidized-thioredoxin (EC 1.17.4.1), encoded by ech:ECH_0766 or ech:ECH_0459.
- ATP + dGDP <=> dGTP + ADP in the cytosol. Dgdp Phosphotransferase (EC 2.7.4.6), encoded by ech:ECH_1117.
- H2O + dGTP <=> Triphosphate + Deoxyguanosine + H+ in the cytosol. dGTP triphosphohydrolase (EC 3.1.5.1), encoded by ech:ECH_0688.
- ATP + H+ + dGMP <=> ADP + dGDP in the cytosol. Dgmp Phosphotransferase (EC 2.7.4.12, 2.7.4.8), encoded by ech:ECH_0322.
- ADP + trdrd <=> H2O + dADP + trdox in the cytosol. 2'-Deoxyadenosine 5'-diphosphate:oxidized-thioredoxin (EC 1.17.4.1), encoded by ech:ECH_0766 or ech:ECH_0459.
- dAMP + ATP + H+ <=> dADP + ADP in the cytosol. Atp:Damp Phosphotransferase (EC 2.7.4.11, 2.7.4.3), encoded by echa:ECHHL_0368.
- ATP + dADP <=> dATP + ADP in the cytosol. Dadp Phosphotransferase (EC 2.7.4.6), encoded by ech:ECH_1117.
- 5'-Phosphoribosyl-4-carboxy-5-aminoimidazole + ATP + L-Aspartate => SAICAR + ADP + Phosphate + 2 H+ in the cytosol. Phosphoribosylaminoimidazole-Succinocarboxamide Synthetase (EC 6.3.2.6), encoded by ech:ECH_0290.
- SAICAR <=> Fumarate + AICAR in the cytosol. 6-N-(1,2-Dicarboxyethyl)Amp Amp-Lyase (EC 4.3.2.2), encoded by echj:ECHJAX_0295.
- Adenylosuccinate <=> AMP + Fumarate in the cytosol. 6-N-(1,2-dicarboxyethyl)AMP AMP-lyase (EC 4.3.2.2), encoded by echj:ECHJAX_0295.
- 10-Formyltetrahydrofolate + AICAR <=> Tetrahydrofolate + FAICAR in the cytosol. 10-Formyltetrahydrofolate:5'-phosphoribosyl-5-amino-4- (EC 2.1.2.3), encoded by ech:ECH_1074.
- 10-Formyltetrahydrofolate + GAR <=> H+ + Tetrahydrofolate + N-Formyl-GAR in the cytosol. Phosphoribosylglycinamide Formyltransferase (EC 2.1.2.2), encoded by echj:ECHJAX_0744.
- N-Formyl-GAR + H2O + ATP + L-Glutamine => ADP + Phosphate + L-Glutamate + H+ + 5'-Phosphoribosylformylglycinamidine in the cytosol. Phosphoribosylformylglycinamidine Synthase (EC 6.3.5.3), encoded by tnr:Thena_1233.
- 5'-Phosphoribosylformylglycinamidine + ATP <=> ADP + Phosphate + H+ + AIR in the cytosol. Phosphoribosylformylglycinamidine Cyclo-Ligase (EC 6.3.3.1), encoded by clt:CM240_2724 or ech:ECH_0342 or kbs:EPA93_31380.
- H2CO3 + AIR + ATP => 5-phosphoribosyl-5-carboxyaminoimidazole + Phosphate + ADP + 2 H+ in the cytosol. 5-Amino-1-(5-Phospho-D-Ribosyl)Imidazole:Carbon-Dioxide Ligase (Adp-Forming) (EC 6.3.4.18), encoded by ech:ECH_1034.
- FAICAR => IMP + H2O in the cytosol. IMP 1,2-hydrolase (decyclizing) (EC 2.1.2.3, 3.5.4.10), encoded by ech:ECH_1074.
- GTP + L-Aspartate + IMP => Adenylosuccinate + Phosphate + GDP + 2 H+ in the cytosol. ADENYLOSUCCINATE-SYNTHASE-RXN (EC 6.3.4.4), encoded by ech:ECH_0461.
- H2O + IMP <=> Inosine + Phosphate in the cytosol. 5'-AMP nucleotidase (EC 3.1.3.5, 3.1.3.99), encoded by ech:ECH_0791.
- H2O + NAD + IMP <=> NADH + H+ + XMP in the cytosol. IMP dehydrogenase (EC 1.1.1.205), encoded by mru:mru_1208.
- XMP + H2O => Xanthosine + Phosphate in the cytosol. Xanthosine 5'-Phosphate Phosphohydrolase (EC 3.1.3.5), encoded by ech:ECH_0791.
- Guanine + H2O + H+ => XAN + NH3 in the cytosol. Guanine Deaminase (EC 3.5.4.3), encoded by rru:Rru_A0650.
- H2O + AMP => Adenosine + Phosphate in the cytosol. 5'-Nucleotidase (EC 3.1.3.5), encoded by ech:ECH_0791.
- GMP + H2O <=> Guanosine + Phosphate in the cytosol. 5'-AMP nucleotidase (EC 3.1.3.5), encoded by ech:ECH_0791.
- dGMP + H2O => Deoxyguanosine + Phosphate in the cytosol. 2'-Deoxyguanosine 5'-monophosphate phosphohydrolase (EC 3.1.3.5), encoded by ech:ECH_0791.
- APS + PPi => Sulfate + ATP in the cytosol. Sulfate Adenylyltransferase (EC 2.7.7.4), encoded by taz:TREAZ_1731 or star:G3545_22785 or cdq:BOQ54_18705 or rpe:RPE_1761.
- ATP + APS <=> 3-phosphoadenylylsulfate + ADP + H+ in the cytosol. Adenylylsulfate Kinase (EC 2.7.1.25), encoded by taz:TREAZ_1731 or star:G3545_22785 or cdq:BOQ54_18705 or rpe:RPE_1761.
- IDP + ATP <=> ITP + ADP in the cytosol. ATP:IDP phosphotransferase (EC 2.7.4.6), encoded by ech:ECH_1117.
- =>. ATP:ADP phosphatransferase, encoded by ech:ECH_1117. Closed in the default model.
- ATP + GDP <=> ADP + GTP in the cytosol. Gdp Phosphotransferase (EC 2.7.4.6), encoded by ech:ECH_1117.
- dIDP + ATP <=> dITP + ADP in the cytosol. Atp:Didp Phosphotransferase (EC 2.7.4.6), encoded by ech:ECH_1117.
- 5-Phosphoribosylamine + ATP + Glycine => GAR + ADP + Phosphate + H+ in the cytosol. Phosphoribosylglycinamide Synthetase (EC 6.3.4.13), encoded by ech:ECH_1006.
- ATP + APS => AppppA + Sulfate + H+ in the cytosol. APS:ATP adenylyltransferase (EC 2.7.7.53), encoded by mets:DK389_12320.
- ATP + ADP => Phosphate + H+ + AppppA in the cytosol. ADP:ATP adenylyltransferase (EC 2.7.7.53), encoded by mets:DK389_12320.
- ATP + H+ + GMP <=> ADP + GDP in the cytosol. Guanylate Kinase (EC 2.7.4.8), encoded by ech:ECH_0322.
- Guanosine 5'-triphosphate,3'-diphosphate + H2O => Guanosine 3',5'-bis(diphosphate) + Phosphate + H+ in the cytosol. Guanosine-5'-Triphosphate,3'-Diphosphate Pyrophosphatase (EC 3.6.1.11, 3.6.1.40), encoded by top:TOPB45_0837.
- H2O + ATP => ADP + Phosphate + H+ in the cytosol. 3.6.4.9-RXN (EC 3.6.1.15, 3.6.1.3, 3.6.1.5), encoded by ges:VT84_08615.
- ATP => cAMP + PPi + H+ in the cytosol. Adenylate Cyclase, Nucleus (EC 4.6.1.1), encoded by lep:Lepto7376_4199 or rhl:LPU83_pLPU83d0820.
- GTP => cGMP + PPi + H+ in the cytosol. Guanylate Cyclase, Nucleus (EC 4.6.1.1, 4.6.1.2), encoded by lep:Lepto7376_4199 or rhl:LPU83_pLPU83d0820.
- H2O + dAMP => Deoxyadenosine + Phosphate in the cytosol. 2'-Deoxyadenosine 5'-monophosphate phosphohydrolase (EC 3.1.3.5), encoded by ech:ECH_0791.
- ATP + Deoxyadenosine <=> ADP + H+ + dAMP in the cytosol. ATP:deoxyadenosine 5'-phosphotransferase (EC 2.7.1.76), no gene assigned.

Genes: ech:ECH_1034, echa:ECHHL_0368, ech:ECH_0766, ech:ECH_0459, ech:ECH_1074, ech:ECH_0290, rru:Rru_A0650, ech:ECH_0461, clt:CM240_2724, ech:ECH_0342, kbs:EPA93_31380, ech:ECH_0791, taz:TREAZ_1731, star:G3545_22785, cdq:BOQ54_18705, rpe:RPE_1761, ech:ECH_1117, ech:ECH_1006, mets:DK389_12320, ech:ECH_0322, top:TOPB45_0837, echj:ECHJAX_0295, mru:mru_1208, ges:VT84_08615, tnr:Thena_1233, echj:ECHJAX_0744, lep:Lepto7376_4199, rhl:LPU83_pLPU83d0820, ech:ECH_0688